One subsystem of AGORA2 Enterococcus faecalis UAA823, a genome-scale metabolic model of Enterococcus faecalis UAA823, version 2.01: 6 reactions and 7 genes.

- L-alanine + glyoxylate → Glycine + Pyruvate in the cytosol. Alanine glyoxylate aminotransferase (irreversible) (EC 2.6.1.44), encoded by SC9_RS06180 and SC9_RS06180.
- L-alanine ⇌ D-alanine in the cytosol. Alanine Racemase (EC 5.1.1.1), encoded by 1157370.3.878.peg.
- 2 D-alanine + ATP → ADP + D-Alanyl-D-alanine + H+ + phosphate in the cytosol. D-alanine--D-alanine ligase (EC 6.3.2.4), no gene assigned.
- N(omega)-(L-Arginino)succinate ⇌ L-arginine + Fumarate in the cytosol. Argininosuccinate Lyase (EC 4.3.2.1), encoded by 1157370.3.2219_25.peg.
- L-asparagine + H2O → L-aspartate + Ammonium in the cytosol. L-Asparagine Amidohydrolase / Cyanoamino Acid Metabolism / Nitrogen Metabolism Ec:3.5.1.1 Ec:3.5.1.38, encoded by 1157370.3.1182_15.peg.
- 2-Oxoglutarate + L-aspartate ⇌ L-glutamate + Oxaloacetate in the cytosol. Aspartate Transaminase (EC 2.6.1.1), encoded by 1157370.3.154.peg or 1157370.3.2229.peg or 1157370.3.920.peg.

Genes: SC9_RS06180, 1157370.3.878.peg, 1157370.3.2219_25.peg, 1157370.3.154.peg, 1157370.3.2229.peg, 1157370.3.920.peg, 1157370.3.1182_15.peg

Subsystem: Alanine and aspartate metabolism